A KEGG organism pathway
Organism: Salmonella enterica subsp. enterica serovar Typhimurium var. 5- CFSAN001921 (Prokaryotes > Bacteria > Enterobacteria > Salmonella)
Projected from a reference pathway through KEGG orthologs, so not all of it need apply to this organism.

Reaction sequence 1:
Step 1: Sulfate <=> Adenylyl sulfate. ATP + Sulfate <=> Diphosphate + Adenylyl sulfate (R00529, EC 2.7.7.4). Catalysed by sulfate adenylyltransferase subunit 1: cysN (CFSAN001921_02405); sulfate adenylyltransferase subunit 2: CFSAN001921_02400.
Step 2: Adenylyl sulfate => 3'-Phosphoadenylyl sulfate. ATP + Adenylyl sulfate <=> ADP + 3'-Phosphoadenylyl sulfate (R00509, EC 2.7.1.25). Catalysed by adenylylsulfate kinase: CFSAN001921_02410.
Step 3: 3'-Phosphoadenylyl sulfate => Sulfite. Thioredoxin + 3'-Phosphoadenylyl sulfate <=> Thioredoxin disulfide + Sulfite + Adenosine 3',5'-bisphosphate (R02021, EC 1.8.4.8). Catalysed by phosphoadenosine phosphosulfate reductase: CFSAN001921_02345.
Step 4: Sulfite <=> Hydrogen sulfide. Hydrogen sulfide + 3 NADP+ + 3 H2O <=> Sulfite + 3 NADPH + 3 H+ (R00858, EC 1.8.1.2). Catalysed by sulfite reductase (NADPH) flavoprotein alpha-component: cysJ (CFSAN001921_02335); sulfite reductase (NADPH) hemoprotein beta-component: CFSAN001921_02340; anaerobic sulfite reductase subunit C: CFSAN001921_04020; anaerobic sulfite reductase subunit A: CFSAN001921_04030; anaerobic sulfite reductase subunit B: CFSAN001921_04025.

Reaction sequence 2:
Step 1: L-Serine => O-Acetyl-L-serine. L-Serine + Acetyl-CoA <=> O-Acetyl-L-serine + CoA (R00586, EC 2.3.1.30). Catalysed by serine O-acetyltransferase: cysE (CFSAN001921_21950).
Step 2: O-Acetyl-L-serine + Hydrogen sulfide => L-Cysteine. O-Acetyl-L-serine + Hydrogen sulfide <=> L-Cysteine + Acetate (R00897, EC 2.5.1.47). Catalysed by cysteine synthase: CFSAN001921_14740, CFSAN001921_04620.

Further reactions:
3'-Phosphoadenylyl sulfate => Adenylyl sulfate. 3'-Phosphoadenylyl sulfate + H2O <=> Adenylyl sulfate + Orthophosphate (R00508, EC 3.1.3.7). Catalysed by 3'(2'), 5'-bisphosphate nucleotidase: CFSAN001921_18390.
Sulfite <=> Hydrogen sulfide. Sulfite + 3 NADH + 3 H+ <=> Hydrogen sulfide + 3 NAD+ + 3 H2O (R10146). Catalysed by anaerobic sulfite reductase subunit C: CFSAN001921_04020; anaerobic sulfite reductase subunit A: CFSAN001921_04030; anaerobic sulfite reductase subunit B: CFSAN001921_04025.
O-Succinyl-L-homoserine + Hydrogen sulfide => Succinate + L-Homocysteine. O-Succinyl-L-homoserine + Hydrogen sulfide <=> L-Homocysteine + Succinate (R01288, EC 2.5.1.48). Catalysed by cystathionine gamma-synthase: CFSAN001921_19915.
Dimethyl sulfoxide => Dimethyl sulfide. Dimethyl sulfide + Menaquinone + H2O <=> Dimethyl sulfoxide + Menaquinol (R09501, EC 1.8.5.3). Catalysed by anaerobic dimethyl sulfoxide reductase subunit A: CFSAN001921_18885, CFSAN001921_12380; anaerobic dimethyl sulfoxide reductase subunit B: CFSAN001921_18880, CFSAN001921_09645, CFSAN001921_12375; anaerobic dimethyl sulfoxide reductase subunit C: CFSAN001921_18875, CFSAN001921_12370.
Thiosulfate => Sulfite. Thiosulfate + Cyanide ion <=> Sulfite + Thiocyanate (R01931, EC 2.8.1.1). Catalysed by thiosulfate/3-mercaptopyruvate sulfurtransferase: CFSAN001921_04105; thiosulfate sulfurtransferase: CFSAN001921_22820.
Thiosulfate <=> Hydrogen sulfide + Sulfite. Thiosulfate + Menaquinol <=> Sulfite + Hydrogen sulfide + Menaquinone (R10149, EC 1.8.5.5). Catalysed by thiosulfate reductase / polysulfide reductase chain A: CFSAN001921_06460; thiosulfate reductase electron transport protein: CFSAN001921_06465; thiosulfate reductase cytochrome b subunit: CFSAN001921_06470.
Tetrathionate => Thiosulfate. Tetrathionate + 2 e- <=> 2 Thiosulfate (R10150). Catalysed by tetrathionate reductase subunit A: CFSAN001921_10230; tetrathionate reductase subunit C: CFSAN001921_10225.
L-Homoserine => O-Succinyl-L-homoserine. Succinyl-CoA + L-Homoserine <=> CoA + O-Succinyl-L-homoserine (R01777, EC 2.3.1.46). Catalysed by homoserine O-succinyltransferase/O-acetyltransferase: CFSAN001921_19515.

Other genes on the map:
CFSAN001921_04545: thiosulfate transporter subunit [K02048]
CFSAN001921_20105: sulfate transporter subunit [K23163]
CFSAN001921_04550: sulfate/thiosulfate transporter subunit [K02046]
cysW (CFSAN001921_04555): sulfate/thiosulfate transporter permease subunit [K02047]
CFSAN001921_04560: sulfate ABC transporter ATP-binding protein [K02045; EC 7.3.2.3]

The pathway described above: Sulfur metabolism - Salmonella enterica subsp. enterica serovar Typhimurium var. 5- CFSAN001921
KEGG pathway setc00920
Class: Metabolism > Energy metabolism

Sulfur is an essential element for life and the metabolism of organic sulfur compounds plays an important role in the global sulfur cycle. Sulfur occurs in various oxidation states ranging from +6 in sulfate to -2 in sulfide (H2S). Sulfate reduction can occur in both an energy consuming assimilatory pathway and an energy producing dissimilatory pathway. The assimilatory pathway, which is found in a wide range of organisms, produces reduced sulfur compounds for the biosynthesis of S-containing amino acids and does not lead to direct excretion of sulfide. In the dissimilatory pathway, which is restricted to obligatory anaerobic bacterial and archaeal lineages, sulfate (or sulfur) is the terminal electron acceptor of the respiratory chain producing large quantities of inorganic sulfide. Both pathways start from the activation of sulfate by reaction with ATP to form adenylyl sulfate (APS). In the assimilatory pathway APS is converted to 3'-phosphoadenylyl sulfate (PAPS) and then reduced to sulfite, and sulfite is further reduced to sulfide by the assimilatory sulfite reductase. In the dissimilatory pathway APS is directly reduced to sulfite, and sulfite is further reduced to sulfide by the dissimilatory sulfite reductase. The capacity for oxidation of sulfur is quite widespread among bacteria and archaea, comprising phototrophs and chemolithoautotrophs. The SOX (sulfur-oxidation) system is a well-known sulfur oxidation pathway and is found in both photosynthetic and non-photosynthetic sulfur-oxidizing bacteria. Green sulfur bacteria and purple sulfur bacteria carry out anoxygenic photosynthesis with reduced sulfur compounds such as sulfide and elemental sulfur, as well as thiosulfate (in some species with the SOX system), as the electron donor for photoautotrophic growth. In some chemolithoautotrophic sulfur oxidizers (such as Thiobacillus denitrificans), it has been suggested that dissimilatory sulfur reduction enzymes operate in the reverse direction, forming a sulfur oxidation pathway from sulfite to APS and then to sulfate.

Modules complete in this genome:
Cysteine biosynthesis, serine => cysteine (M00021)
Assimilatory sulfate reduction, sulfate => H2S (M00176)
